Sphingomonas_sp__Leaf357_SEED_model (roschlec/phdproject): Glycine, serine and threonine metabolism
Organism: Sphingomonas sp. Leaf357
24 reactions and 37 genes.
The model file names no subsystems; reactions are grouped by the subsystem or pathway that their identifiers have in BiGG, VMH, KEGG or MetaCyc, so a group may be only a fragment of its pathway.

- ATP + L-Aspartate <=> ADP + 4-Phospho-L-aspartate in the cytosol_0. ATP:L-aspartate 4-phosphotransferase (EC 2.7.2.4), encoded by fig|1736350.4.peg.33 or (fig|1736350.4.peg.1147 or fig|1736350.4.peg.147).
- NADPH + H+ + 4-Phospho-L-aspartate => NADP + Phosphate + L-Aspartate4-semialdehyde in the cytosol_0. L-Aspartate-4-semialdehyde:NADP+ oxidoreductase (phosphorylating) (EC 1.2.1.11), encoded by fig|1736350.4.peg.1948 or fig|1736350.4.peg.1948.
- NAD + L-Homoserine <=> NADH + H+ + L-Aspartate4-semialdehyde in the cytosol_0. L-Homoserine:NAD+ oxidoreductase (EC 1.1.1.3), encoded by fig|1736350.4.peg.1652 or fig|1736350.4.peg.1652.
- NADP + L-Homoserine <=> NADPH + H+ + L-Aspartate4-semialdehyde in the cytosol_0. L-Homoserine:NADP+ oxidoreductase (EC 1.1.1.3), encoded by fig|1736350.4.peg.1652 or fig|1736350.4.peg.1652.
- ATP + Glycerate <=> ADP + H+ + 3-Phosphoglycerate in the cytosol_0. ATP:(R)-glycerate 3-phosphotransferase (EC 2.7.1.31), encoded by fig|1736350.4.peg.3185.
- NAD + 3-Phosphoglycerate <=> NADH + H+ + 3-Phosphonooxypyruvate in the cytosol_0. 3-Phospho-D-glycerate:NAD+ 2-oxidoreductase (EC 1.1.1.95), encoded by fig|1736350.4.peg.2926 or fig|1736350.4.peg.1028 or fig|1736350.4.peg.905 or fig|1736350.4.peg.1256.
- 2-Oxoglutarate + phosphoserine <=> L-Glutamate + 3-Phosphonooxypyruvate in the cytosol_0. 3-Phosphoserine:2-oxoglutarate aminotransferase (EC 2.6.1.52), encoded by fig|1736350.4.peg.1255.
- H2O + O2 + Sarcosine => H2O2 + Glycine + Formaldehyde in the cytosol_0. Sarcosine:oxygen oxidoreductase (demethylating) (EC 1.5.3.1), encoded by fig|1736350.4.peg.2547 and fig|1736350.4.peg.2545.
- H2O + Glycine + 5-10-Methylenetetrahydrofolate <=> L-Serine + Tetrahydrofolate in the cytosol_0. 5,10-Methylenetetrahydrofolate:glycine hydroxymethyltransferase (EC 2.1.2.1), encoded by fig|1736350.4.peg.678.
- L-Serine + Indoleglycerol phosphate => H2O + L-Tryptophan + Glyceraldehyde3-phosphate in the cytosol_0. L serine hydro lyase adding 1 C indol 3 ylglycerol 3 phosphate L tryptophan and glyceraldehyde 3 phosphate forming (EC 4.2.1.20), encoded by (fig|1736350.4.peg.2173 and fig|1736350.4.peg.2172) or fig|1736350.4.peg.2238.
- Tetrahydrofolate + S-Aminomethyldihydrolipoylprotein => NH3 + 5-10-Methylenetetrahydrofolate + Dihydrolipolprotein in the cytosol_0. S aminomethyldihydrolipoylprotein 6S tetrahydrofolate aminomethyltransferase ammonia forming (EC 2.1.2.10), encoded by (fig|1736350.4.peg.2944 and fig|1736350.4.peg.2945) or fig|1736350.4.peg.2390.
- NAD + Dihydrolipolprotein <=> NADH + H+ + Lipoylprotein in the cytosol_0. dihydrolipoylprotein:NAD+ oxidoreductase (EC 1.8.1.4), encoded by (fig|1736350.4.peg.2944 and unknown gene) or (fig|1736350.4.peg.2942 and fig|1736350.4.peg.2943 and fig|1736350.4.peg.2944).
- Glycine + H+ + Lipoylprotein => CO2 + S-Aminomethyldihydrolipoylprotein in the cytosol_0. glycine lipoylprotein oxidoreductase decarboxylating and acceptor aminomethylating (EC 1.4.4.2), encoded by fig|1736350.4.peg.2942 or fig|1736350.4.peg.2943.
- Glycine + L-Arginine <=> Ornithine + Glycocyamine in the cytosol_0. L-Arginine:glycine amidinotransferase (EC 2.1.4.1), encoded by fig|1736350.4.peg.3059.
- Glycine + H+ + Succinyl-CoA => CoA + CO2 + 5-Aminolevulinate in the cytosol_0. Succinyl-CoA:glycine C-succinyl-transferase(decarboxylating) (EC 2.3.1.37), encoded by fig|1736350.4.peg.594.
- L-Threonine <=> Glycine + Acetaldehyde in the cytosol_0. L threonine acetaldehyde lyase glycine forming (EC 4.1.2.5), encoded by fig|1736350.4.peg.190.
- NADP + Glycerate <=> NADPH + H+ + Hydroxypyruvate in the cytosol_0. D-Glycerate:NADP+ 2-oxidoreductase (EC 1.1.1.79, 1.1.1.81), encoded by fig|1736350.4.peg.3623 or fig|1736350.4.peg.3623.
- NAD + Glycerate <=> NADH + H+ + Hydroxypyruvate in the cytosol_0. D Glycerate NAD 2 oxidoreductase (EC 1.1.1.26, 1.1.1.29, 1.1.1.81), encoded by fig|1736350.4.peg.3623 or fig|1736350.4.peg.3623 or fig|1736350.4.peg.3623.
- ATP + L-Homoserine <=> ADP + H+ + O-Phospho-L-homoserine in the cytosol_0. ATP:L-homoserine O-phosphotransferase (EC 2.7.1.39), encoded by fig|1736350.4.peg.2949.
- H2O + O-Phospho-L-homoserine => Phosphate + L-Threonine in the cytosol_0. O phospho L homoserine phosphate lyase adding waterL threonine forming (EC 4.2.3.1, 4.2.99.2), encoded by fig|1736350.4.peg.59 or fig|1736350.4.peg.1643.
- L-Threonine => NH3 + 2-Oxobutyrate in the cytosol_0. L threonine ammonia lyase 2 oxobutanoate forming (EC 4.3.1.19), encoded by fig|1736350.4.peg.3469 or fig|1736350.4.peg.3399.
- H2O + phosphoserine => Phosphate + L-Serine in the cytosol_0. O phospho L serine phosphohydrolase (EC 3.1.3.3), encoded by fig|1736350.4.peg.1280 or fig|1736350.4.peg.3551.
- NADP + Choline <=> NADPH + H+ + Betaine aldehyde in the cytosol_0. rxn12191 (EC 1.1.1.-, 1.1.1.1), encoded by fig|1736350.4.peg.981 or fig|1736350.4.peg.1528 or fig|1736350.4.peg.2039.
- NAD + Choline <=> NADH + H+ + Betaine aldehyde in the cytosol_0. choline dehydrogenase (EC 1.1.1.1), encoded by fig|1736350.4.peg.382 or (fig|1736350.4.peg.1528 or fig|1736350.4.peg.981 or fig|1736350.4.peg.2039).